One subsystem of Path2Models BMID000000141952, a genome-scale metabolic model of Haemophilus influenzae F3047: 4 reactions and 7 genes.
The model assigns no subsystems; reactions are grouped by the KEGG pathway of their KEGG reaction, so a group may be only a fragment of its pathway. Arrows are two-way because the pipeline did not curate directions.

reaction | equation | compartment | EC | gene rule | PMID
acetyl-CoA:phosphate acetyltransferase | CoA + acetyl phosphate(2-) <=> acetyl-CoA(4-) + phosphate | intracellular | 2.3.1.8 | HICON_00940 or MetaCyc_GJ9O_1259_MONOMER or MetaCyc_GJ9O_1705_MONOMER | -
ATP:acetate phosphotransferase | acetyl phosphate(2-) + ADP <=> acetate + ATP | intracellular | 2.7.2.1, 2.7.2.15 | HICON_00930 or MetaCyc_GJ9O_1704_MONOMER | -
L-glutamate:NAD+ oxidoreductase (deaminating) | H2O + NAD(+) + L-glutamate <=> H(+) + NADH(2-) + NH4(+) + 2-oxoglutarate | intracellular | 1.4.1.2, 1.4.1.3, 1.4.1.4 | HICON_12860 | -
L-Alanine:NAD+ oxidoreductase (deaminating) | H2O + L-alanine zwitterion + NAD(+) <=> H(+) + NADH(2-) + NH4(+) + pyruvate | intracellular | 1.4.1.1 | HICON_11890 | -

Subsystem: Taurine and hypotaurine metabolism